Pseudomonas_SEED_model (gregmedlock/psy_recon): Anthocyanin biosynthesis
Organism: an organism or community that the file does not name
6 reactions.
The model file names no subsystems; reactions are grouped by the subsystem or pathway that their identifiers have in BiGG, VMH, KEGG or MetaCyc, so a group may be only a fragment of its pathway.

1. hydroxycinnamoyl CoA anthocyanidin 3 5 diglucoside 5 O glucoside 6 O hydroxycinnamoyltransferase, EC 2.3.1.153
   4-Coumaroyl-CoA + Pelargonin ⇌ CoA + Pelargonidin 3-O-beta-D-glucoside 5-O-(6-coumaroyl-beta-D-glucoside)  (cytosol_0)

2. hydroxycinnamoyl CoA anthocyanidin 3 5 diglucoside 5 O glucoside 6 O hydroxycinnamoyltransferase, EC 2.3.1.153
   Caffeoyl-CoA + Cyanin ⇌ CoA + Cyanidin 3-glucoside 5-caffeoylglucoside  (cytosol_0)

3. hydroxycinnamoyl CoA anthocyanidin 3 5 diglucoside 5 O glucoside 6 O hydroxycinnamoyltransferase, EC 2.3.1.153
   Caffeoyl-CoA + Delphin ⇌ CoA + Delphinidin 3-glucoside 5-caffoyl-glucoside  (cytosol_0)

4. hydroxycinnamoyl CoA anthocyanidin 3 5 diglucoside 5 O glucoside 6 O hydroxycinnamoyltransferase, EC 2.3.1.153
   4-Coumaroyl-CoA + Delphin ⇌ CoA + Delphinidin 3-O-beta-D-glucoside 5-O-(6-coumaroyl-beta-D-glucoside)  (cytosol_0)

5. hydroxycinnamoyl CoA anthocyanidin 3 5 diglucoside 5 O glucoside 6 O hydroxycinnamoyltransferase, EC 2.3.1.153
   Caffeoyl-CoA + Pelargonin ⇌ CoA + Pelargonidin 3-glucoside 5-caffeoylglucoside  (cytosol_0)

6. hydroxycinnamoyl CoA anthocyanidin 3 5 diglucoside 5 O glucoside 6 O hydroxycinnamoyltransferase, EC 2.3.1.153
   4-Coumaroyl-CoA + Cyanin ⇌ CoA + Cyanidin 3-O-beta-D-glucoside 5-O-(6-coumaroyl-beta-D-glucoside)  (cytosol_0)